AGORA2 Escherichia coli 2871950: Vitamin B6 metabolism
Organism: Escherichia coli 2871950
15 reactions and 19 genes.

- D-Erythrose 4-phosphate + H2O + NAD+ <-> 4-Phospho-D-erythronate + 2 H+ + NADH in the cytosol. Erythrose 4-phosphate dehydrogenase (EC 1.2.1.72), encoded by 1116032.3.1503.peg.
- 4-Phospho-D-erythronate + NAD+ <-> H+ + NADH + 2-Oxo-3-hydroxy-4-phosphobutanoate in the cytosol. Erythronate 4-phosphate (4per) dehydrogenase (EC 1.1.1.290), encoded by 1116032.3.2567_3.peg or 1116032.3.3213_4.peg.
- L-glutamate + 2-Oxo-3-hydroxy-4-phosphobutanoate <-> 2-Oxoglutarate + O-Phospho-4-hydroxy-L-threonine in the cytosol. O-Phospho-4-hydroxy-L-threonine:2-oxoglutarate aminotransferase (EC 2.6.1.52), encoded by 1116032.3.929.peg.
- H2O + O-Phospho-4-hydroxy-L-threonine -> 4-Hydroxy-L-threonine + phosphate in the cytosol. 4-Hydroxy-L-threonine synthase (EC 4.2.3.1), encoded by EC2871950_RS25195 or WP_001706757.1.
- NAD+ + O-Phospho-4-hydroxy-L-threonine <-> 2-Amino-3-oxo-4-phosphonooxybutyrate + H+ + NADH in the cytosol. NAD-dependent threonine 4-phosphate dehydrogenase (EC 1.1.1.262), encoded by 1116032.3.41_6.peg.
- 2-Amino-3-oxo-4-phosphonooxybutyrate + H+ -> 3-Amino-2-oxopropyl phosphate + CO2 in the cytosol. 4-hydroxythreonine-4-phosphate dehydrogenase (EC 1.1.1.262), encoded by EC2871950_RS00210.
- 3-Amino-2-oxopropyl phosphate + 1-deoxy-D-xylulose 5-phosphate -> 2 H2O + H+ + Pyridoxine 5-phosphate + phosphate in the cytosol. pyridoxine 5-phosphate synthase (EC 2.6.99.2), encoded by 1116032.3.2867.peg.
- O2 + Pyridoxine 5-phosphate -> Hydrogen peroxide + Pyridoxal 5-phosphate in the cytosol. Pyridoxine 5-Phosphate Oxidase (EC 1.4.3.5), encoded by 1116032.3.1734.peg.
- H2O + Pyridoxal 5-phosphate -> phosphate + Pyridoxal in the cytosol. Pyridoxal 5-Phosphate Phosphatase (EC 3.1.3.74), encoded by 1116032.3.736_16.peg.
- ATP + Pyridoxal -> ADP + H+ + Pyridoxal 5-phosphate in the cytosol. Pyridoxal Kinase (EC 2.7.1.35), encoded by 1116032.3.1732_11.peg or 1116032.3.2715_11.peg.
- NAD+ + Pyridoxine 5-phosphate -> H+ + NADH + Pyridoxal 5-phosphate in the cytosol. pyridoxine 5-phosphate oxidase (anaerboic (EC 1.4.3.5), no gene assigned.
- NAD+ + O-Phospho-4-hydroxy-L-threonine <-> 3-Amino-2-oxopropyl phosphate + CO2 + NADH in the cytosol. 4-(phosphonooxy)threonine:NAD oxidoreductase, encoded by EC2871950_RS00210.
- ATP + Pyridoxamine -> ADP + H+ + Pyridoxamine 5-phosphate in the cytosol. Pyridoxamine Kinase (EC 2.7.1.35), encoded by (EC2871950_RS08925 or WP_000789751.1 or EC2871950_RS13825) or (WP_000241660.1 or EC2871950_RS25190).
- H2O + O2 + Pyridoxamine 5-phosphate -> Hydrogen peroxide + Ammonium + Pyridoxal 5-phosphate in the cytosol. Pyridoxamine 5-Phosphate Oxidase (EC 1.4.3.5), encoded by EC2871950_RS08935.
- ATP + Pyridoxine -> ADP + H+ + Pyridoxine 5-phosphate in the cytosol. Pyridoxine Kinase (EC 2.7.1.35), encoded by (EC2871950_RS08925 or EC2871950_RS13825 or WP_000789751.1) or (EC2871950_RS25190 or WP_000241660.1).

Genes: EC2871950_RS25195, WP_001706757.1, EC2871950_RS00210, 1116032.3.1503.peg, 1116032.3.929.peg, 1116032.3.1734.peg, 1116032.3.2867.peg, 1116032.3.2567_3.peg, 1116032.3.3213_4.peg, 1116032.3.41_6.peg, EC2871950_RS08935, EC2871950_RS08925, WP_000789751.1, EC2871950_RS13825, WP_000241660.1, EC2871950_RS25190, 1116032.3.1732_11.peg, 1116032.3.2715_11.peg, 1116032.3.736_16.peg